Pathway: Biosynthesis of amino acids - Bifidobacterium breve JCM 7017
KEGG pathway bbrj01230
Organism: Bifidobacterium breve JCM 7017 (Prokaryotes > Bacteria > Actinomycetota > Bifidobacterium)
Projected from a reference pathway through KEGG orthologs, so not all of it need apply to this organism.
Class: Pathway map

This map presents a modular architecture of the biosynthesis pathways of twenty amino acids, which may be viewed as consisting of the core part and its extensions. The core part is the KEGG module for conversion of three-carbon compounds from glyceraldehyde-3P to pyruvate, together with the pathways around serine and glycine. This KEGG module is the most conserved one in the KEGG MODULE database and is found in almost all the completely sequenced genomes. The extensions are the pathways containing the reaction modules RM001, RM033, RM032, and RM002 for biosynthesis of branched-chain amino acids (left) and basic amino acids (bottom), and the pathways for biosynthesis of histidine and aromatic amino acids (top right). It is interesting to note that the so-called essential amino acids that cannot be synthesized in human and other organisms generally appear in these extensions. Furthermore, the bottom extension of basic amino acids appears to be most divergent containing multiple pathways for lysine biosynthesis and multiple gene sets for arginine biosynthesis.

Valine/isoleucine biosynthesis, pyruvate => valine / 2-oxobutanoate => isoleucine (module M00019, complete in this genome):
Step 1: Pyruvate => (S)-2-Acetolactate. (S)-2-Acetolactate + CO2 <=> 2 Pyruvate (R00226, EC 2.2.1.6). Catalysed by acetolactate synthase I/II/III large subunit: B7017_0345; acetolactate synthase I/III small subunit: B7017_0344.
Step 2: (S)-2-Acetolactate <=> 3-Hydroxy-3-methyl-2-oxobutanoic acid (R05071, EC 1.1.1.86). Catalysed by ketol-acid reductoisomerase: B7017_0119, B7017_0125.
Step 3: 3-Hydroxy-3-methyl-2-oxobutanoic acid => (R)-2,3-Dihydroxy-3-methylbutanoate. (R)-2,3-Dihydroxy-3-methylbutanoate + NADP+ <=> 3-Hydroxy-3-methyl-2-oxobutanoic acid + NADPH + H+ (R04440, EC 1.1.1.86). Catalysed by ketol-acid reductoisomerase: B7017_0119, B7017_0125.
- Alternative to steps 2-3: (S)-2-Acetolactate => (R)-2,3-Dihydroxy-3-methylbutanoate. (R)-2,3-Dihydroxy-3-methylbutanoate + NADP+ <=> (S)-2-Acetolactate + NADPH + H+ (R04439, EC 1.1.1.86). Catalysed by ketol-acid reductoisomerase: B7017_0119, B7017_0125.
Step 4: (R)-2,3-Dihydroxy-3-methylbutanoate => 3-Methyl-2-oxobutanoic acid. (R)-2,3-Dihydroxy-3-methylbutanoate <=> 3-Methyl-2-oxobutanoic acid + H2O (R04441, EC 4.2.1.9). Catalysed by dihydroxy-acid dehydratase: B7017_1599.
Step 5: 3-Methyl-2-oxobutanoic acid <=> L-Valine. L-Valine + 2-Oxoglutarate <=> 3-Methyl-2-oxobutanoic acid + L-Glutamate (R01214, EC 2.6.1.42). Catalysed by branched-chain amino acid aminotransferase: B7017_0895.
Step 6: New starting compound: 2-Oxobutanoate => (S)-2-Aceto-2-hydroxybutanoate. Pyruvate + 2-Oxobutanoate <=> (S)-2-Aceto-2-hydroxybutanoate + CO2 (R08648, EC 2.2.1.6). Catalysed by acetolactate synthase I/II/III large subunit: B7017_0345; acetolactate synthase I/III small subunit: B7017_0344.
Step 7: (S)-2-Aceto-2-hydroxybutanoate <=> (R)-3-Hydroxy-3-methyl-2-oxopentanoate (R05069, EC 1.1.1.86). Catalysed by ketol-acid reductoisomerase: B7017_0119, B7017_0125.
Step 8: (R)-3-Hydroxy-3-methyl-2-oxopentanoate => (R)-2,3-Dihydroxy-3-methylpentanoate. (R)-2,3-Dihydroxy-3-methylpentanoate + NADP+ <=> (R)-3-Hydroxy-3-methyl-2-oxopentanoate + NADPH + H+ (R05068, EC 1.1.1.86). Catalysed by ketol-acid reductoisomerase: B7017_0119, B7017_0125.
Step 9: (R)-2,3-Dihydroxy-3-methylpentanoate => (S)-3-Methyl-2-oxopentanoic acid. (R)-2,3-Dihydroxy-3-methylpentanoate <=> (S)-3-Methyl-2-oxopentanoic acid + H2O (R05070, EC 4.2.1.9). Catalysed by dihydroxy-acid dehydratase: B7017_1599.
Step 10: (S)-3-Methyl-2-oxopentanoic acid <=> L-Isoleucine. L-Isoleucine + 2-Oxoglutarate <=> (S)-3-Methyl-2-oxopentanoic acid + L-Glutamate (R02199, EC 2.6.1.42). Catalysed by branched-chain amino acid aminotransferase: B7017_0895.

Lysine biosynthesis, succinyl-DAP pathway, aspartate => lysine (module M00016, complete in this genome):
Step 1: L-Aspartate => 4-Phospho-L-aspartate. ATP + L-Aspartate <=> ADP + 4-Phospho-L-aspartate (R00480, EC 2.7.2.4). Catalysed by aspartate kinase: B7017_0163.
Step 2: 4-Phospho-L-aspartate => L-Aspartate 4-semialdehyde. L-Aspartate 4-semialdehyde + Orthophosphate + NADP+ <=> 4-Phospho-L-aspartate + NADPH + H+ (R02291, EC 1.2.1.11). Catalysed by aspartate-semialdehyde dehydrogenase: B7017_0165.
Step 3: L-Aspartate 4-semialdehyde => (2S,4S)-4-Hydroxy-2,3,4,5-tetrahydrodipicolinate. L-Aspartate 4-semialdehyde + Pyruvate <=> (2S,4S)-4-Hydroxy-2,3,4,5-tetrahydrodipicolinate + H2O (R10147, EC 4.3.3.7). Catalysed by 4-hydroxy-tetrahydrodipicolinate synthase: B7017_0175, B7017_0463.
Step 4: (2S,4S)-4-Hydroxy-2,3,4,5-tetrahydrodipicolinate => 2,3,4,5-Tetrahydrodipicolinate. 2,3,4,5-Tetrahydrodipicolinate + NAD+ + H2O <=> (2S,4S)-4-Hydroxy-2,3,4,5-tetrahydrodipicolinate + NADH + H+ (R04198, EC 1.17.1.8). Catalysed by 4-hydroxy-tetrahydrodipicolinate reductase: B7017_0462. Alternatively: 2,3,4,5-Tetrahydrodipicolinate + NADP+ + H2O <=> (2S,4S)-4-Hydroxy-2,3,4,5-tetrahydrodipicolinate + NADPH + H+ (R04199, EC 1.17.1.8). Catalysed by 4-hydroxy-tetrahydrodipicolinate reductase: B7017_0462.
Step 5: 2,3,4,5-Tetrahydrodipicolinate => N-Succinyl-2-L-amino-6-oxoheptanedioate. Succinyl-CoA + 2,3,4,5-Tetrahydrodipicolinate + H2O <=> CoA + N-Succinyl-2-L-amino-6-oxoheptanedioate (R04365, EC 2.3.1.117). Catalysed by 2,3,4,5-tetrahydropyridine-2,6-dicarboxylate N-succinyltransferase: B7017_1650.
Step 6: N-Succinyl-2-L-amino-6-oxoheptanedioate => N-Succinyl-LL-2,6-diaminoheptanedioate. N-Succinyl-LL-2,6-diaminoheptanedioate + 2-Oxoglutarate <=> N-Succinyl-2-L-amino-6-oxoheptanedioate + L-Glutamate (R04475, EC 2.6.1.17). Catalysed by acetylornithine/N-succinyldiaminopimelate aminotransferase: B7017_0647.
Step 7: N-Succinyl-LL-2,6-diaminoheptanedioate => LL-2,6-Diaminoheptanedioate. N-Succinyl-LL-2,6-diaminoheptanedioate + H2O <=> Succinate + LL-2,6-Diaminoheptanedioate (R02734, EC 3.5.1.18). Catalysed by succinyl-diaminopimelate desuccinylase: B7017_1932.
Step 8: LL-2,6-Diaminoheptanedioate <=> meso-2,6-Diaminoheptanedioate (R02735, EC 5.1.1.7). Catalysed by diaminopimelate epimerase: B7017_0608.
Step 9: meso-2,6-Diaminoheptanedioate => L-Lysine. meso-2,6-Diaminoheptanedioate <=> L-Lysine + CO2 (R00451, EC 4.1.1.20). Catalysed by diaminopimelate decarboxylase: B7017_1949.

Methionine biosynthesis, aspartate => homoserine => methionine (module M00017, complete in this genome):
Step 1: L-Aspartate => 4-Phospho-L-aspartate. Reaction R00480 (B7017_0163), as in step 1 of module M00016.
Step 2: 4-Phospho-L-aspartate => L-Aspartate 4-semialdehyde. Reaction R02291 (B7017_0165), as in step 2 of module M00016.
Step 3: L-Aspartate 4-semialdehyde => L-Homoserine. L-Homoserine + NAD+ <=> L-Aspartate 4-semialdehyde + NADH + H+ (R01773, EC 1.1.1.3). Catalysed by homoserine dehydrogenase: B7017_1946. Alternatively: L-Homoserine + NADP+ <=> L-Aspartate 4-semialdehyde + NADPH + H+ (R01775, EC 1.1.1.3). Catalysed by homoserine dehydrogenase: B7017_1946.
Step 4: L-Homoserine => O-Succinyl-L-homoserine. Succinyl-CoA + L-Homoserine <=> CoA + O-Succinyl-L-homoserine (R01777, EC 2.3.1.46). Catalysed by homoserine O-succinyltransferase/O-acetyltransferase: B7017_0278.
Step 5: O-Succinyl-L-homoserine => L-Cystathionine. O-Succinyl-L-homoserine + L-Cysteine <=> L-Cystathionine + Succinate (R03260, EC 2.5.1.48). Catalysed by cystathionine gamma-synthase: B7017_0492.
Step 6: From the product of step 3: L-Homoserine => O-Phospho-L-homoserine. ATP + L-Homoserine <=> ADP + O-Phospho-L-homoserine (R01771, EC 2.7.1.39). Catalysed by homoserine kinase: B7017_1945.
Step 7: O-Phospho-L-homoserine => L-Cystathionine. Reaction R13363. No gene is listed for this step.
Step 8: L-Cystathionine => L-Homocysteine. L-Cystathionine + H2O <=> L-Homocysteine + Ammonia + Pyruvate (R01286, EC 4.4.1.13). Catalysed by cysteine-S-conjugate beta-lyase: B7017_0601; cysteine-S-conjugate beta-lyase: B7017_0771.
Step 9: L-Homocysteine => L-Methionine. 5-Methyltetrahydropteroyltri-L-glutamate + L-Homocysteine <=> Tetrahydropteroyltri-L-glutamate + L-Methionine (R04405, EC 2.1.1.14). Catalysed by 5-methyltetrahydropteroyltriglutamate--homocysteine methyltransferase: B7017_1022.

Glycolysis, core module involving three-carbon compounds (module M00002, complete in this genome):
Step 1: Glycerone phosphate <=> D-Glyceraldehyde 3-phosphate. D-Glyceraldehyde 3-phosphate <=> Glycerone phosphate (R01015, EC 5.3.1.1). Catalysed by triosephosphate isomerase (TIM): B7017_0995.
Step 2: D-Glyceraldehyde 3-phosphate <=> 3-Phospho-D-glyceroyl phosphate. D-Glyceraldehyde 3-phosphate + Orthophosphate + NAD+ <=> 3-Phospho-D-glyceroyl phosphate + NADH + H+ (R01061, EC 1.2.1.12). Catalysed by glyceraldehyde 3-phosphate dehydrogenase (phosphorylating): B7017_1203.
Step 3: 3-Phospho-D-glyceroyl phosphate <=> 3-Phospho-D-glycerate. ATP + 3-Phospho-D-glycerate <=> ADP + 3-Phospho-D-glyceroyl phosphate (R01512, EC 2.7.2.3). Catalysed by phosphoglycerate kinase: B7017_0996.
Step 4: 3-Phospho-D-glycerate <=> 2-Phospho-D-glycerate. 2-Phospho-D-glycerate <=> 3-Phospho-D-glycerate (R01518, EC 5.4.2.11). Catalysed by 2,3-bisphosphoglycerate-dependent phosphoglycerate mutase: B7017_1105, B7017_1769.
Step 5: 2-Phospho-D-glycerate <=> Phosphoenolpyruvate. 2-Phospho-D-glycerate <=> Phosphoenolpyruvate + H2O (R00658, EC 4.2.1.11). Catalysed by enolase 1/2/3: B7017_0691.
Step 6: Phosphoenolpyruvate => Pyruvate. ATP + Pyruvate <=> ADP + Phosphoenolpyruvate (R00200, EC 2.7.1.40). Catalysed by pyruvate kinase: B7017_0723.

Ornithine biosynthesis, glutamate => ornithine (module M00028, complete in this genome):
Step 1: L-Glutamate => N-Acetyl-L-glutamate. Acetyl-CoA + L-Glutamate <=> CoA + N-Acetyl-L-glutamate (R00259, EC 2.3.1.1). Catalysed by glutamate N-acetyltransferase / amino-acid N-acetyltransferase: B7017_0645.
Step 2: N-Acetyl-L-glutamate => N-Acetyl-L-glutamate 5-phosphate. ATP + N-Acetyl-L-glutamate <=> ADP + N-Acetyl-L-glutamate 5-phosphate (R02649, EC 2.7.2.8). Catalysed by acetylglutamate kinase: B7017_0646.
Step 3: N-Acetyl-L-glutamate 5-phosphate => N-Acetyl-L-glutamate 5-semialdehyde. N-Acetyl-L-glutamate 5-semialdehyde + Orthophosphate + NADP+ <=> N-Acetyl-L-glutamate 5-phosphate + NADPH + H+ (R03443, EC 1.2.1.38). Catalysed by N-acetyl-gamma-glutamyl-phosphate reductase: B7017_0644.
Step 4: N-Acetyl-L-glutamate 5-semialdehyde => N-Acetylornithine. N-Acetylornithine + 2-Oxoglutarate <=> N-Acetyl-L-glutamate 5-semialdehyde + L-Glutamate (R02283, EC 2.6.1.11). Catalysed by acetylornithine/N-succinyldiaminopimelate aminotransferase: B7017_0647.
Step 5: N-Acetylornithine => L-Ornithine. N-Acetylornithine + L-Glutamate <=> L-Ornithine + N-Acetyl-L-glutamate (R02282, EC 2.3.1.35). Catalysed by glutamate N-acetyltransferase / amino-acid N-acetyltransferase: B7017_0645.

Pentose phosphate pathway, non-oxidative phase, fructose-6P => ribose-5P (module M00007, complete in this genome):
Step 1: D-Fructose 6-phosphate + D-Glyceraldehyde 3-phosphate <=> D-Erythrose 4-phosphate + D-Xylulose 5-phosphate (R01067, EC 2.2.1.1). Catalysed by transketolase: B7017_0987.
Step 2: D-Erythrose 4-phosphate + D-Fructose 6-phosphate <=> Sedoheptulose 7-phosphate + D-Glyceraldehyde 3-phosphate. Sedoheptulose 7-phosphate + D-Glyceraldehyde 3-phosphate <=> D-Erythrose 4-phosphate + D-Fructose 6-phosphate (R08575, EC 2.2.1.2). Catalysed by transaldolase: B7017_0988.
Step 3: Sedoheptulose 7-phosphate + D-Glyceraldehyde 3-phosphate <=> D-Ribose 5-phosphate + D-Xylulose 5-phosphate (R01641, EC 2.2.1.1). Catalysed by transketolase: B7017_0987.
Step 4: D-Xylulose 5-phosphate <=> D-Ribulose 5-phosphate. D-Ribulose 5-phosphate <=> D-Xylulose 5-phosphate (R01529, EC 5.1.3.1). Catalysed by ribulose-phosphate 3-epimerase: B7017_0948.
Step 5: D-Ribulose 5-phosphate <=> D-Ribose 5-phosphate. D-Ribose 5-phosphate <=> D-Ribulose 5-phosphate (R01056, EC 5.3.1.6). Catalysed by ribose 5-phosphate isomerase A: B7017_1796.

Serine biosynthesis, glycerate-3P => serine (module M00020, complete in this genome):
Step 1: 3-Phospho-D-glycerate <=> 3-Phosphonooxypyruvate. 3-Phospho-D-glycerate + NAD+ <=> 3-Phosphonooxypyruvate + NADH + H+ (R01513, EC 1.1.1.95). Catalysed by D-3-phosphoglycerate dehydrogenase / 2-oxoglutarate reductase: B7017_1239.
Step 2: 3-Phosphonooxypyruvate <=> O-Phospho-L-serine. O-Phospho-L-serine + 2-Oxoglutarate <=> 3-Phosphonooxypyruvate + L-Glutamate (R04173, EC 2.6.1.52). Catalysed by phosphoserine aminotransferase: B7017_1765.
Step 3: O-Phospho-L-serine => L-Serine. O-Phospho-L-serine + H2O <=> L-Serine + Orthophosphate (R00582, EC 3.1.3.3). Catalysed by phosphoserine phosphatase: B7017_1595, B7017_1713.

Citrate cycle, first carbon oxidation, oxaloacetate => 2-oxoglutarate (module M00010, complete in this genome):
Step 1: Oxaloacetate + Acetyl-CoA => Citrate. Citrate + CoA <=> Acetyl-CoA + H2O + Oxaloacetate (R00351, EC 2.3.3.1). Catalysed by citrate synthase: B7017_1651.
Step 2: Citrate => Isocitrate. Citrate <=> cis-Aconitate + H2O (R01325, EC 4.2.1.3). Catalysed by aconitate hydratase: B7017_1166. Then: Isocitrate <=> cis-Aconitate + H2O (R01900, EC 4.2.1.3). Catalysed by aconitate hydratase: B7017_1166. Alternatively: Citrate <=> Isocitrate (R01324, EC 4.2.1.3). Catalysed by aconitate hydratase: B7017_1166.
Step 3: Isocitrate => 2-Oxoglutarate. Isocitrate + NADP+ <=> Oxalosuccinate + NADPH + H+ (R01899, EC 1.1.1.42). Catalysed by isocitrate dehydrogenase: B7017_1079. Then: Oxalosuccinate <=> 2-Oxoglutarate + CO2 (R00268, EC 1.1.1.42). Catalysed by isocitrate dehydrogenase: B7017_1079. Alternatively: Isocitrate + NADP+ <=> 2-Oxoglutarate + CO2 + NADPH + H+ (R00267, EC 1.1.1.42). Catalysed by isocitrate dehydrogenase: B7017_1079.

Proline biosynthesis, glutamate => proline (module M00015, complete in this genome):
Step 1: L-Glutamate => L-Glutamyl 5-phosphate. ATP + L-Glutamate <=> ADP + L-Glutamyl 5-phosphate (R00239, EC 2.7.2.11). Catalysed by glutamate 5-kinase: B7017_1927.
Step 2: L-Glutamyl 5-phosphate => L-Glutamate 5-semialdehyde. L-Glutamate 5-semialdehyde + Orthophosphate + NADP+ <=> L-Glutamyl 5-phosphate + NADPH + H+ (R03313, EC 1.2.1.41). Catalysed by glutamate-5-semialdehyde dehydrogenase: B7017_0682.
Step 3: L-Glutamate 5-semialdehyde => (S)-1-Pyrroline-5-carboxylate. L-Glutamate 5-semialdehyde <=> (S)-1-Pyrroline-5-carboxylate + H2O (R03314). Non-enzymatic.
Step 4: (S)-1-Pyrroline-5-carboxylate => L-Proline. L-Proline + NADP+ <=> (S)-1-Pyrroline-5-carboxylate + NADPH + H+ (R01251, EC 1.5.1.2). Catalysed by pyrroline-5-carboxylate reductase: B7017_0788.

Arginine biosynthesis, ornithine => arginine (module M00844, complete in this genome):
Step 1: Carbamoyl phosphate + L-Ornithine => L-Citrulline. Carbamoyl phosphate + L-Ornithine <=> Orthophosphate + L-Citrulline (R01398, EC 2.1.3.3). Catalysed by ornithine carbamoyltransferase: B7017_0648.
Step 2: L-Citrulline + L-Aspartate => N-(L-Arginino)succinate. ATP + L-Citrulline + L-Aspartate <=> AMP + Diphosphate + N-(L-Arginino)succinate (R01954, EC 6.3.4.5). Catalysed by argininosuccinate synthase: B7017_0650.
Step 3: N-(L-Arginino)succinate => L-Arginine + Fumarate. N-(L-Arginino)succinate <=> Fumarate + L-Arginine (R01086, EC 4.3.2.1). Catalysed by argininosuccinate lyase: B7017_0655.

Histidine biosynthesis, PRPP => histidine (module M00026, partly present):
Step 1: 5-Phospho-alpha-D-ribose 1-diphosphate => 1-(5-Phospho-D-ribosyl)-ATP. 1-(5-Phospho-D-ribosyl)-ATP + Diphosphate <=> ATP + 5-Phospho-alpha-D-ribose 1-diphosphate (R01071, EC 2.4.2.17). Catalysed by ATP phosphoribosyltransferase: B7017_0950.
Step 2: 1-(5-Phospho-D-ribosyl)-ATP => Phosphoribosyl-AMP. 1-(5-Phospho-D-ribosyl)-ATP + H2O <=> Phosphoribosyl-AMP + Diphosphate (R04035, EC 3.6.1.31). Catalysed by phosphoribosyl-ATP pyrophosphohydrolase: B7017_0949.
Step 3: Phosphoribosyl-AMP => 5-(5-Phospho-D-ribosylaminoformimino)-1-(5-phosphoribosyl)-imidazole-4-carboxamide. Phosphoribosyl-AMP + H2O <=> 5-(5-Phospho-D-ribosylaminoformimino)-1-(5-phosphoribosyl)-imidazole-4-carboxamide (R04037, EC 3.5.4.19). Catalysed by phosphoribosyl-AMP cyclohydrolase: B7017_1066.
Step 4: 5-(5-Phospho-D-ribosylaminoformimino)-1-(5-phosphoribosyl)-imidazole-4-carboxamide <=> N-(5'-Phospho-D-1'-ribulosylformimino)-5-amino-1-(5''-phospho-D-ribosyl)-4-imidazolecarboxamide (R04640, EC 5.3.1.16). Catalysed by phosphoribosyl isomerase A: B7017_1251.
Step 5: N-(5'-Phospho-D-1'-ribulosylformimino)-5-amino-1-(5''-phospho-D-ribosyl)-4-imidazolecarboxamide => D-erythro-1-(Imidazol-4-yl)glycerol 3-phosphate. N-(5'-Phospho-D-1'-ribulosylformimino)-5-amino-1-(5''-phospho-D-ribosyl)-4-imidazolecarboxamide + L-Glutamine <=> D-erythro-1-(Imidazol-4-yl)glycerol 3-phosphate + 1-(5'-Phosphoribosyl)-5-amino-4-imidazolecarboxamide + L-Glutamate (R04558, EC 4.3.2.10). Catalysed by imidazole glycerol-phosphate synthase subunit HisF: B7017_1067; imidazole glycerol-phosphate synthase subunit HisH: B7017_1252.
Step 6: D-erythro-1-(Imidazol-4-yl)glycerol 3-phosphate => 3-(Imidazol-4-yl)-2-oxopropyl phosphate. D-erythro-1-(Imidazol-4-yl)glycerol 3-phosphate <=> 3-(Imidazol-4-yl)-2-oxopropyl phosphate + H2O (R03457, EC 4.2.1.19). Catalysed by imidazoleglycerol-phosphate dehydratase: B7017_1254.
Step 7: 3-(Imidazol-4-yl)-2-oxopropyl phosphate => L-Histidinol phosphate. L-Histidinol phosphate + 2-Oxoglutarate <=> 3-(Imidazol-4-yl)-2-oxopropyl phosphate + L-Glutamate (R03243, EC 2.6.1.9). Catalysed by histidinol-phosphate aminotransferase: B7017_1255.
Step 8: L-Histidinol phosphate => L-Histidinol. Reaction R03013. No gene is listed for this step.
Step 9: L-Histidinol => L-Histidinal. L-Histidinol + NAD+ <=> L-Histidinal + NADH + H+ (R03012, EC 1.1.1.23). Catalysed by histidinol dehydrogenase: B7017_1256.
Step 10: L-Histidinal => L-Histidine. L-Histidinal + H2O + NAD+ <=> L-Histidine + NADH + H+ (R01163, EC 1.1.1.23). Catalysed by histidinol dehydrogenase: B7017_1256.

Shikimate pathway, phosphoenolpyruvate + erythrose-4P => chorismate (module M00022, partly present):
Step 1: Phosphoenolpyruvate + D-Erythrose 4-phosphate => 2-Dehydro-3-deoxy-D-arabino-heptonate 7-phosphate. Phosphoenolpyruvate + D-Erythrose 4-phosphate + H2O <=> 2-Dehydro-3-deoxy-D-arabino-heptonate 7-phosphate + Orthophosphate (R01826, EC 2.5.1.54). Catalysed by 3-deoxy-7-phosphoheptulonate synthase: B7017_1892, B7017_1893.
Step 2: 2-Dehydro-3-deoxy-D-arabino-heptonate 7-phosphate => 3-Dehydroquinate. 2-Dehydro-3-deoxy-D-arabino-heptonate 7-phosphate <=> 3-Dehydroquinate + Orthophosphate (R03083, EC 4.2.3.4). Catalysed by shikimate kinase / 3-dehydroquinate synthase: B7017_0871.
Step 3: 3-Dehydroquinate => 3-Dehydroshikimate. 3-Dehydroquinate <=> 3-Dehydroshikimate + H2O (R03084, EC 4.2.1.10). Catalysed by 3-dehydroquinate dehydratase II: B7017_0872.
Step 4: 3-Dehydroshikimate => Shikimate. Reaction R02413. No gene is listed for this step.
Step 5: Shikimate => Shikimate 3-phosphate. ATP + Shikimate <=> ADP + Shikimate 3-phosphate (R02412, EC 2.7.1.71). Catalysed by shikimate kinase / 3-dehydroquinate synthase: B7017_0871.
Step 6: Shikimate 3-phosphate => 5-O-(1-Carboxyvinyl)-3-phosphoshikimate. Phosphoenolpyruvate + Shikimate 3-phosphate <=> Orthophosphate + 5-O-(1-Carboxyvinyl)-3-phosphoshikimate (R03460, EC 2.5.1.19). Catalysed by 3-phosphoshikimate 1-carboxyvinyltransferase: B7017_0743.
Step 7: 5-O-(1-Carboxyvinyl)-3-phosphoshikimate => Chorismate. 5-O-(1-Carboxyvinyl)-3-phosphoshikimate <=> Chorismate + Orthophosphate (R01714, EC 4.2.3.5). Catalysed by chorismate synthase: B7017_0870.

Phenylalanine biosynthesis, chorismate => phenylpyruvate => phenylalanine (module M00024, partly present):
Step 1: Chorismate <=> Prephenate (R01715, EC 5.4.99.5). Catalysed by chorismate mutase: B7017_0267; chorismate mutase / prephenate dehydratase: B7017_1182.
Step 2: Prephenate => Phenylpyruvate. Prephenate <=> Phenylpyruvate + H2O + CO2 (R01373, EC 4.2.1.51). Catalysed by chorismate mutase / prephenate dehydratase: B7017_1182.
Step 3: Phenylpyruvate => L-Phenylalanine. L-Phenylalanine + 2-Oxoglutarate <=> Phenylpyruvate + L-Glutamate (R00694, EC 2.6.1.1, 2.6.1.9). Catalysed by aspartate aminotransferase: B7017_1925; histidinol-phosphate aminotransferase: B7017_1255; aspartate aminotransferase: B7017_1002.

Tyrosine biosynthesis, chorismate => HPP => tyrosine (module M00025, partly present):
Step 1: Chorismate => Prephenate. Reaction R01715 (B7017_0267, B7017_1182), as in step 1 of module M00024.
Step 2: Prephenate => 3-(4-Hydroxyphenyl)pyruvate. Prephenate + NAD+ <=> 3-(4-Hydroxyphenyl)pyruvate + CO2 + NADH + H+ (R01728, EC 1.3.1.12). Catalysed by prephenate dehydrogenase: B7017_1181.
Step 3: 3-(4-Hydroxyphenyl)pyruvate => L-Tyrosine. L-Tyrosine + 2-Oxoglutarate <=> 3-(4-Hydroxyphenyl)pyruvate + L-Glutamate (R00734, EC 2.6.1.1, 2.6.1.9). Catalysed by aspartate aminotransferase: B7017_1925; histidinol-phosphate aminotransferase: B7017_1255; aspartate aminotransferase: B7017_1002.

Isoleucine biosynthesis, pyruvate => 2-oxobutanoate (module M00535, partly present):
Step 1: Pyruvate => (R)-2-Methylmalate. Reaction R07399. No gene is listed for this step.
Step 2: (R)-2-Methylmalate => 2-Methylmaleate. (R)-2-Methylmalate <=> 2-Methylmaleate + H2O (R03896, EC 4.2.1.35). Catalysed by 3-isopropylmalate/(R)-2-methylmalate dehydratase large subunit: B7017_1964; 3-isopropylmalate/(R)-2-methylmalate dehydratase small subunit: B7017_1963.
Step 3: 2-Methylmaleate => D-erythro-3-Methylmalate. 2-Methylmaleate + H2O <=> D-erythro-3-Methylmalate (R03898, EC 4.2.1.35). Catalysed by 3-isopropylmalate/(R)-2-methylmalate dehydratase large subunit: B7017_1964; 3-isopropylmalate/(R)-2-methylmalate dehydratase small subunit: B7017_1963.
Step 4: D-erythro-3-Methylmalate => 2-Oxobutanoate. 2-Oxobutanoate + CO2 + NADH + H+ <=> D-erythro-3-Methylmalate + NAD+ (R00994, EC 1.1.1.85). Catalysed by 3-isopropylmalate dehydrogenase: B7017_0439.

Cysteine biosynthesis, methionine => cysteine (module M00609, partly present):
Step 1: L-Methionine => S-Adenosyl-L-methionine. Orthophosphate + Diphosphate + S-Adenosyl-L-methionine <=> ATP + L-Methionine + H2O (R00177, EC 2.5.1.6). Catalysed by S-adenosylmethionine synthetase: B7017_1601.
Step 2: S-Adenosyl-L-methionine => S-Adenosyl-L-homocysteine. Reaction R10404. No gene is listed for this step.
Step 3: S-Adenosyl-L-homocysteine => S-Ribosyl-L-homocysteine. S-Adenosyl-L-homocysteine + H2O <=> S-Ribosyl-L-homocysteine + Adenine (R00194, EC 3.2.2.9). Catalysed by adenosylhomocysteine nucleosidase: B7017_1891.
Step 4: S-Ribosyl-L-homocysteine => L-Homocysteine. S-Ribosyl-L-homocysteine <=> (S)-4,5-Dihydroxypentane-2,3-dione + L-Homocysteine (R01291, EC 4.4.1.21). Catalysed by S-ribosylhomocysteine lyase: B7017_0494.
Step 5: L-Homocysteine => L-Cystathionine. Reaction R10305. No gene is listed for this step.
Step 6: L-Cystathionine => L-Cysteine. Reaction R01001. No gene is listed for this step.

Further reactions:
- L-Threonine => 2-Oxobutanoate. L-Threonine <=> 2-Oxobutanoate + Ammonia (R00996, EC 4.3.1.19). Catalysed by threonine dehydratase: B7017_2067.
- Chorismate => Anthranilate. Chorismate + Ammonia <=> Anthranilate + Pyruvate + H2O (R00985, EC 4.1.3.27). Catalysed by anthranilate synthase component I: B7017_1065.
- Chorismate => Anthranilate. Chorismate + L-Glutamine <=> Anthranilate + Pyruvate + L-Glutamate (R00986, EC 4.1.3.27). Catalysed by anthranilate synthase component I: B7017_1065.
- Anthranilate => N-(5-Phospho-D-ribosyl)anthranilate. N-(5-Phospho-D-ribosyl)anthranilate + Diphosphate <=> Anthranilate + 5-Phospho-alpha-D-ribose 1-diphosphate (R01073, EC 2.4.2.18). Catalysed by anthranilate phosphoribosyltransferase: B7017_1148.
- N-(5-Phospho-D-ribosyl)anthranilate <=> 1-(2-Carboxyphenylamino)-1-deoxy-D-ribulose 5-phosphate (R03509, EC 5.3.1.24). Catalysed by phosphoribosyl isomerase A: B7017_1251.
- Indoleglycerol phosphate => L-Tryptophan. L-Serine + Indoleglycerol phosphate <=> L-Tryptophan + D-Glyceraldehyde 3-phosphate + H2O (R02722, EC 4.2.1.20). Catalysed by tryptophan synthase alpha chain: B7017_0946; tryptophan synthase beta chain: B7017_0945.
- O-Phospho-L-homoserine => L-Threonine. O-Phospho-L-homoserine + H2O <=> L-Threonine + Orthophosphate (R01466, EC 4.2.3.1). Catalysed by threonine synthase: B7017_0681.
- D-arabino-Hex-3-ulose 6-phosphate <=> D-Fructose 6-phosphate (R05339, EC 5.3.1.27). Catalysed by 6-phospho-3-hexuloisomerase: B7017_1986.
- D-Fructose 1,6-bisphosphate <=> D-Glyceraldehyde 3-phosphate. D-Fructose 1,6-bisphosphate <=> Glycerone phosphate + D-Glyceraldehyde 3-phosphate (R01068, EC 4.1.2.13). Catalysed by fructose-bisphosphate aldolase, class II: B7017_0108.
- L-Arogenate => L-Phenylalanine. L-Arogenate <=> L-Phenylalanine + H2O + CO2 (R00691, EC 4.2.1.51). Catalysed by chorismate mutase / prephenate dehydratase: B7017_1182.
- L-Serine + L-Homocysteine => L-Cystathionine. L-Serine + L-Homocysteine <=> L-Cystathionine + H2O (R01290, EC 4.2.1.22). Catalysed by cystathionine beta-synthase: B7017_0491.
- D-Ribose 5-phosphate => 5-Phospho-alpha-D-ribose 1-diphosphate. ATP + D-Ribose 5-phosphate <=> AMP + 5-Phospho-alpha-D-ribose 1-diphosphate (R01049, EC 2.7.6.1). Catalysed by ribose-phosphate pyrophosphokinase: B7017_0746.
- 3-Methyl-2-oxobutanoic acid => alpha-Isopropylmalate. alpha-Isopropylmalate + CoA <=> Acetyl-CoA + 3-Methyl-2-oxobutanoic acid + H2O (R01213, EC 2.3.3.13). Catalysed by 2-isopropylmalate synthase: B7017_0183.
- alpha-Isopropylmalate => (2R,3S)-3-Isopropylmalate. (2R,3S)-3-Isopropylmalate <=> alpha-Isopropylmalate (R10170, EC 4.2.1.33). Catalysed by 3-isopropylmalate/(R)-2-methylmalate dehydratase large subunit: B7017_1964; 3-isopropylmalate/(R)-2-methylmalate dehydratase small subunit: B7017_1963.
- (2R,3S)-3-Isopropylmalate => 4-Methyl-2-oxopentanoate. (2R,3S)-3-Isopropylmalate + NAD+ <=> 4-Methyl-2-oxopentanoate + CO2 + NADH + H+ (R10052, EC 1.1.1.85). Catalysed by 3-isopropylmalate dehydrogenase: B7017_0439.
- L-Aspartate <=> Oxaloacetate. L-Aspartate + 2-Oxoglutarate <=> Oxaloacetate + L-Glutamate (R00355, EC 2.6.1.1). Catalysed by aspartate aminotransferase: B7017_1925; aspartate aminotransferase: B7017_1002.
- L-Glutamate => L-Glutamine. ATP + L-Glutamate + Ammonia <=> ADP + Orthophosphate + L-Glutamine (R00253, EC 6.3.1.2). Catalysed by glutamine synthetase: B7017_0632, B7017_1249.
- L-Glutamine => L-Glutamate. 2 L-Glutamate + NADP+ <=> L-Glutamine + 2-Oxoglutarate + NADPH + H+ (R00114, EC 1.4.1.13). Catalysed by glutamate synthase (NADPH) large chain: B7017_1042; glutamate synthase (NADPH) small chain: B7017_1041.
- L-Threonine <=> Glycine. L-Threonine <=> Glycine + Acetaldehyde (R00751, EC 4.1.2.48). Catalysed by threonine aldolase: B7017_0553.
- L-Serine => Pyruvate. L-Serine <=> Pyruvate + Ammonia (R00220, EC 4.3.1.17, 4.3.1.19). Catalysed by L-serine dehydratase: B7017_0696; threonine dehydratase: B7017_2067.
- 2-Oxoglutarate <=> L-Glutamate. L-Alanine + 2-Oxoglutarate <=> Pyruvate + L-Glutamate (R00258, EC 2.6.1.2). Catalysed by alanine-synthesizing transaminase: B7017_0991.
- (S)-1-Pyrroline-5-carboxylate => L-Proline. L-Proline + NAD+ <=> (S)-1-Pyrroline-5-carboxylate + NADH + H+ (R01248, EC 1.5.1.2). Catalysed by pyrroline-5-carboxylate reductase: B7017_0788.
- L-Histidinol => L-Histidine. L-Histidinol + 2 NAD+ + H2O <=> L-Histidine + 2 NADH + 2 H+ (R01158, EC 1.1.1.23). Catalysed by histidinol dehydrogenase: B7017_1256.
- L-Leucine <=> 4-Methyl-2-oxopentanoate. L-Leucine + 2-Oxoglutarate <=> 4-Methyl-2-oxopentanoate + L-Glutamate (R01090, EC 2.6.1.42). Catalysed by branched-chain amino acid aminotransferase: B7017_0895.

Modules complete in this genome:
- Valine/isoleucine biosynthesis, pyruvate => valine / 2-oxobutanoate => isoleucine (M00019)
- Serine biosynthesis, glycerate-3P => serine (M00020)
- Ornithine biosynthesis, glutamate => ornithine (M00028)
- Citrate cycle, first carbon oxidation, oxaloacetate => 2-oxoglutarate (M00010)
- Glycolysis, core module involving three-carbon compounds (M00002)
- PRPP biosynthesis, ribose-5P => PRPP (M00005)
- Pentose phosphate pathway, non-oxidative phase, fructose-6P => ribose-5P (M00007)
- Proline biosynthesis, glutamate => proline (M00015)
- Lysine biosynthesis, succinyl-DAP pathway, aspartate => lysine (M00016)
- Methionine biosynthesis, aspartate => homoserine => methionine (M00017)
- Threonine biosynthesis, aspartate => homoserine => threonine (M00018)
- Isoleucine biosynthesis, threonine => 2-oxobutanoate => isoleucine (M00570)
- Leucine biosynthesis, 2-oxoisovalerate => 2-oxoisocaproate (M00432)
- Arginine biosynthesis, ornithine => arginine (M00844)
